Organism: Alistipes onderdonkii WAL 8169 = DSM 19147
Category: Metabolite Pathway / Metabolic
Propagated by homology from SMP0001000

## Summary
Histidine biosynthesis starts with a product of PRPP biosynthesis pathway, phosphoribosyl pyrophosphate which interacts with a hydrogen ion through an ATP phosphoribosyltransferase resulting in an pyrophosphate and a phosphoribosyl-ATP. The phosphoribosyl-ATP interacts with water through a phosphoribosyl-AMP cyclohydrolase / phosphoribosyl-ATP pyrophosphatase resulting in the release of pyrophosphate, hydrogen ion and a phosphoribosyl-AMP. The same enzyme proceeds to interact with phosphoribosyl-AMP and water resulting in a 1-(5'-Phosphoribosyl)-5-amino-4-imidazolecarboxamide. The product is then isomerized by a N-(5'-phospho-L-ribosyl-formimino)-5-amino-1-(5'-phosphoribosyl)-4-imidazolecarboxamide isomerase resulting in a PhosphoribosylformiminoAICAR-phosphate, which reacts with L-glutamine through an imidazole glycerol phosphate synthase resulting in a L-glutamic acid, hydrogen ion, 5-aminoimidazole-4-carboxamide and a D-erythro-imidazole-glycerol-phosphate. D-erythro-imidazole-glycerol-phosphate reacts with a imidazoleglycerol-phosphate dehydratase / histidinol-phosphatase, dehydrating the compound and resulting in a imidazole acetol-phosphate. Next, imidazole acetol-phosphate reacts with L-glutamic acid through a histidinol-phosphate aminotransferase, releasing oxoglutaric acid and L-histidinol-phosphate. The latter compound interacts with water and a imidazoleglycerol-phosphate dehydratase / histidinol-phosphatase resulting in L-histidinol and phosphate. L-histidinol interacts with a NAD-driven histidinol dehydrogenase resulting in a Histidinal. Histidinal in turn reacts with water in a NAD driven histidinal dehydrogenase resulting in L-Histidine. L-Histidine then represses ATP phosphoribosyltransferase, regulation its own biosynthesis.

Pathway: Secondary Metabolites: Histidine Biosynthesis (SMP0467113)